Metabolic pathways - Enterococcus sp. CR-Ec1 (part 2 of 2)
KEGG pathway eni01100
Organism: Enterococcus sp. CR-Ec1 (Prokaryotes > Bacteria > Bacilli > Enterococcus)
Derived from the reference map by orthology, which does not show that the pathway is active here.
Only part of this genome's gene assignments is listed here.

## Further reactions
* 2-Dehydro-3-deoxy-D-gluconate <=> 2-Dehydro-3-deoxy-6-phospho-D-gluconate. ATP + 2-Dehydro-3-deoxy-D-gluconate <=> ADP + 2-Dehydro-3-deoxy-6-phospho-D-gluconate (R01541, EC 2.7.1.45). Catalysed by 2-dehydro-3-deoxygluconokinase: CXM95_11165.
* Adenosine <=> Inosine. Adenosine + H2O <=> Inosine + Ammonia (R01560, EC 3.5.4.4). Catalysed by adenosine deaminase: add (CXM95_13830).
* Inosine <=> Hypoxanthine. Inosine + Orthophosphate <=> Hypoxanthine + alpha-D-Ribose 1-phosphate (R01863, EC 2.4.2.1). Catalysed by purine-nucleoside phosphorylase: deoD.
* Thiamin monophosphate <=> Thiamine. Thiamin monophosphate + H2O <=> Thiamine + Orthophosphate (R02135, EC 3.1.3.100). Catalysed by ribosome biogenesis GTPase / thiamine phosphate phosphatase: rsgA (CXM95_09105), rsgA (CXM95_18165).
* D-Glucose 1-phosphate <=> ADP-glucose. ATP + D-Glucose 1-phosphate <=> Diphosphate + ADP-glucose (R00948, EC 2.7.7.27). Catalysed by glucose-1-phosphate adenylyltransferase: glgC (CXM95_06395), glgD (CXM95_06400).
* S-Adenosyl-L-homocysteine <=> S-Ribosyl-L-homocysteine. S-Adenosyl-L-homocysteine + H2O <=> S-Ribosyl-L-homocysteine + Adenine (R00194, EC 3.2.2.9). Catalysed by adenosylhomocysteine nucleosidase: CXM95_16115.
* L-Aspartate <=> beta-Alanine. L-Aspartate <=> beta-Alanine + CO2 (R00489, EC 4.1.1.15). Catalysed by glutamate decarboxylase: CXM95_17060.
* 3-Dehydro-L-gulonate 6-phosphate <=> L-Xylulose 5-phosphate. 3-Dehydro-L-gulonate 6-phosphate + H+ <=> L-Xylulose 5-phosphate + CO2 (R07125, EC 4.1.1.85). Catalysed by 3-dehydro-L-gulonate-6-phosphate decarboxylase: ulaD (CXM95_00840).
* L-Ribulose 5-phosphate <=> D-Xylulose 5-phosphate (R05850, EC 5.1.3.4). Catalysed by L-ribulose-5-phosphate 4-epimerase: araD (CXM95_00850), araD (CXM95_02270).
* D-Altronate <=> 2-Dehydro-3-deoxy-D-gluconate. D-Altronate <=> 2-Dehydro-3-deoxy-D-gluconate + H2O (R01540, EC 4.2.1.7). Catalysed by altronate hydrolase: CXM95_07155.
* L-Serine <=> Pyruvate. L-Serine <=> Pyruvate + Ammonia (R00220, EC 4.3.1.17). Catalysed by L-serine dehydratase: sdaAA (CXM95_06710), sdaAB (CXM95_06715).
* L-Glutamate + L-Cysteine <=> gamma-L-Glutamyl-L-cysteine. ATP + L-Glutamate + L-Cysteine <=> ADP + Orthophosphate + gamma-L-Glutamyl-L-cysteine (R00894, EC 6.3.2.2). Catalysed by glutamate---cysteine ligase: CXM95_01595.
* S-Adenosyl-L-methionine <=> S-Adenosyl-L-homocysteine. S-Adenosyl-L-methionine + DNA cytosine <=> S-Adenosyl-L-homocysteine + 5-Methylcytosine in DNA (R04858, EC 2.1.1.37). Catalysed by DNA (cytosine-5)-methyltransferase 1: CXM95_15845.
* GMP <=> GDP. ATP + GMP <=> ADP + GDP (R00332, EC 2.7.4.8). Catalysed by guanylate kinase: CXM95_17995.
* L-Glutamate <=> L-Glutamyl 5-phosphate. ATP + L-Glutamate <=> ADP + L-Glutamyl 5-phosphate (R00239, EC 2.7.2.11). Catalysed by glutamate 5-kinase: proB (CXM95_00100).
* Dihydrolipoylprotein <=> Lipoylprotein. Dihydrolipoylprotein + NAD+ <=> Lipoylprotein + NADH + H+ (R03815, EC 1.8.1.4). Catalysed by dihydrolipoyl dehydrogenase: lpdA.
* 1-Acyl-sn-glycerol 3-phosphate <=> Phosphatidate. Phosphatidate + CoA <=> 1-Acyl-sn-glycerol 3-phosphate + Acyl-CoA (R02241, EC 2.3.1.51). Catalysed by 1-acyl-sn-glycerol-3-phosphate acyltransferase: CXM95_06460.
* 1,6-Anhydro-N-acetyl-beta-muramate <=> N-Acetylmuramic acid 6-phosphate. ATP + 1,6-Anhydro-N-acetyl-beta-muramate + H2O <=> ADP + N-Acetylmuramic acid 6-phosphate (R12755, EC 2.7.1.170). Catalysed by anhydro-N-acetylmuramic acid kinase: CXM95_06475.
* Starch <=> D-Glucose 1-phosphate. Starch + Orthophosphate <=> Amylose + D-Glucose 1-phosphate (R02111, EC 2.4.1.1). Catalysed by pullulanase: pulA (CXM95_00285).
* 2-Oxoadipate <=> Glutaryl-CoA. 2-Oxoadipate + CoA + NAD+ <=> Glutaryl-CoA + CO2 + NADH + H+ (R01933, EC 1.2.1.-). Catalysed by dihydrolipoyl dehydrogenase: lpdA.
* Presqualene diphosphate <=> 4,4'-Diapophytoene. Presqualene diphosphate <=> 4,4'-Diapophytoene + Diphosphate (R09793, EC 2.5.1.96). Catalysed by 4,4'-diapophytoene synthase: CXM95_11150.
* Glucosyl-4,4'-diaponeurosporenoate <=> Staphyloxanthin (R07656, EC 2.3.1.-). Catalysed by glycosyl-4,4'-diaponeurosporenoate acyltransferase: CXM95_00990.
* Malonyl-[acyl-carrier protein] + Hexadecanoyl-[acp] <=> 3-Oxostearoyl-[acp]. Hexadecanoyl-[acp] + Malonyl-[acyl-carrier protein] <=> 3-Oxostearoyl-[acp] + Acyl-carrier protein + CO2 (R07762, EC 2.3.1.179). Catalysed by 3-oxoacyl-[acyl-carrier-protein] synthase II: fabF.
* (3R)-3-Hydroxyoctadecanoyl-[acyl-carrier protein] <=> (2E)-Octadecenoyl-[acp]. (3R)-3-Hydroxyoctadecanoyl-[acyl-carrier protein] <=> (2E)-Octadecenoyl-[acp] + H2O (R07764, EC 2.3.1.-, 4.2.1.-). Catalysed by 3-hydroxyacyl-[acyl-carrier-protein] dehydratase: fabZ.
* Propanoyl-CoA <=> Propanoyl phosphate. Propanoyl-CoA + Orthophosphate <=> Propanoyl phosphate + CoA (R00921, EC 2.3.1.8). Catalysed by phosphate acetyltransferase: pta.
* L-Glutamate <=> L-Glutamine. L-Glutamine + H2O <=> L-Glutamate + Ammonia (R00256, EC 6.3.5.5). Catalysed by carbamoyl-phosphate synthase small subunit: CXM95_08900.
* (4R)-4-Hydroxy-2-oxoglutarate <=> L-erythro-4-Hydroxyglutamate. D-Aspartate + (4R)-4-Hydroxy-2-oxoglutarate <=> Oxaloacetate + L-erythro-4-Hydroxyglutamate (R05053, EC 2.6.1.21). Catalysed by D-alanine transaminase: dat (CXM95_08045).
* Pyridoxine <=> Pyridoxine phosphate. ATP + Pyridoxine <=> ADP + Pyridoxine phosphate (R01909, EC 2.7.1.35). Catalysed by pyridoxine kinase: thiD (CXM95_01310), thiD (CXM95_04575).
* Pyruvate <=> Acetyl phosphate. Pyruvate + Orthophosphate + Oxygen <=> Acetyl phosphate + Hydrogen peroxide + CO2 (R00207, EC 1.2.3.3). Catalysed by pyruvate oxidase: spxB (CXM95_07695).
* Pyruvate <=> Acetyl-CoA. Acetyl-CoA + Formate <=> CoA + Pyruvate (R00212, EC 2.3.1.54). Catalysed by formate C-acetyltransferase: CXM95_06360.
* Pyruvate <=> L-Cysteine. L-Cysteine + H2O <=> Hydrogen sulfide + Pyruvate + Ammonia (R00782, EC 4.4.1.13). Catalysed by cysteine-S-conjugate beta-lyase: CXM95_08070, CXM95_12090.
* L-Cystine <=> Thiocysteine. L-Cystine + H2O <=> Pyruvate + Ammonia + Thiocysteine (R02408, EC 4.4.1.13). Catalysed by cysteine-S-conjugate beta-lyase: CXM95_08070, CXM95_12090.
* Pyruvate <=> D-Alanine. D-Alanine + 2-Oxoglutarate <=> Pyruvate + D-Glutamate (R01148, EC 2.6.1.21). Catalysed by D-alanine transaminase: dat.
* Pyruvate <=> D-Alanine. D-Amino acid + Pyruvate <=> 2-Oxo acid + D-Alanine (R01344, EC 2.6.1.21). Catalysed by D-alanine transaminase: dat.
* 3-Sulfino-L-alanine <=> Hypotaurine. 3-Sulfino-L-alanine <=> Hypotaurine + CO2 (R02466, EC 4.1.1.15). Catalysed by glutamate decarboxylase: CXM95_17060.
* Taurine <=> L-Cysteate. L-Cysteate <=> Taurine + CO2 (R01682, EC 4.1.1.15). Catalysed by glutamate decarboxylase: CXM95_17060.
* Phosphoenolpyruvate <=> Pyruvate. Nucleoside triphosphate + Pyruvate <=> NDP + Phosphoenolpyruvate (R02320, EC 2.7.1.40). Catalysed by pyruvate kinase: pyk.
* Oxaloacetate <=> Pyruvate. Oxaloacetate + 2 Sodium cation <=> Pyruvate + CO2 + 2 Sodium cation (R12212, EC 7.2.4.2). Catalysed by oxaloacetate decarboxylase (Na+ extruding) subunit alpha: CXM95_17605.
* 2-Oxoglutarate <=> Succinyl-CoA. 2-Oxoglutarate + CoA + NAD+ <=> Succinyl-CoA + CO2 + NADH + H+ (R08549, EC 1.2.1.105). Catalysed by dihydrolipoyl dehydrogenase: lpdA.
* 2-Hydroxy-6-oxoocta-2,4,7-trienoate <=> 3-Vinylcatechol. 3-Vinylcatechol + Oxygen <=> 2-Hydroxy-6-oxoocta-2,4,7-trienoate (R05404, EC 1.13.11.2). Catalysed by catechol 2,3-dioxygenase: CXM95_02060.
* D-Phenylalanine <=> Phenylpyruvate. D-Phenylalanine + 2-Oxoglutarate <=> Phenylpyruvate + D-Glutamate (R01582, EC 2.6.1.21). Catalysed by D-alanine transaminase: dat.
* 2-Phenylacetamide <=> Phenylacetic acid. 2-Phenylacetamide + H2O <=> Phenylacetic acid + Ammonia (R02540, EC 3.5.1.4). Catalysed by amidase: CXM95_13745.
* Mandelonitrile <=> Prunasin. Prunasin + H2O <=> Mandelonitrile + D-Glucose (R02558, EC 3.2.1.21). Catalysed by beta-glucosidase: CXM95_01815, CXM95_07525, CXM95_07550.
* Prunasin <=> Amygdalin. Prunasin + D-Glucose <=> Amygdalin + H2O (R02985, EC 3.2.1.21). Catalysed by beta-glucosidase: CXM95_01815, CXM95_07525, CXM95_07550.
* Quercetin <=> Isoquercitrin. Isoquercitrin + H2O <=> Quercetin + beta-D-Glucose (R13065, EC 3.2.1.21). Catalysed by beta-glucosidase: CXM95_01815, CXM95_07525, CXM95_07550.
* GDP <=> GTP. GTP + Pyruvate <=> GDP + Phosphoenolpyruvate (R00430, EC 2.7.1.40). Catalysed by pyruvate kinase: pyk.
* Guanine <=> GMP. GMP + Diphosphate <=> Guanine + 5-Phospho-alpha-D-ribose 1-diphosphate (R01229, EC 2.4.2.22, 2.4.2.8). Catalysed by hypoxanthine phosphoribosyltransferase: hpt (CXM95_16675); xanthine phosphoribosyltransferase: CXM95_07360.
* Xanthine <=> Xanthosine 5'-phosphate. Xanthosine 5'-phosphate + Diphosphate <=> Xanthine + 5-Phospho-alpha-D-ribose 1-diphosphate (R02142, EC 2.4.2.22, 2.4.2.8). Catalysed by hypoxanthine phosphoribosyltransferase: hpt; xanthine phosphoribosyltransferase: CXM95_07360.
* Xanthosine <=> Xanthine. Xanthosine + Orthophosphate <=> Xanthine + alpha-D-Ribose 1-phosphate (R02297, EC 2.4.2.1). Catalysed by purine-nucleoside phosphorylase: deoD.
* Deoxyguanosine <=> Guanine. Deoxyguanosine + Orthophosphate <=> Guanine + 2-Deoxy-D-ribose 1-phosphate (R01969, EC 2.4.2.1). Catalysed by purine-nucleoside phosphorylase: deoD.
* Adenosine <=> Adenine. Adenosine + Orthophosphate <=> Adenine + alpha-D-Ribose 1-phosphate (R01561, EC 2.4.2.1). Catalysed by purine-nucleoside phosphorylase: deoD.
* dATP <=> dADP. dATP + Pyruvate <=> dADP + Phosphoenolpyruvate (R01138, EC 2.7.1.40). Catalysed by pyruvate kinase: pyk.
* Deoxyadenosine <=> Deoxyinosine. Deoxyadenosine + H2O <=> Deoxyinosine + Ammonia (R02556, EC 3.5.4.4). Catalysed by adenosine deaminase: add.
* Deoxyadenosine <=> Adenine. Deoxyadenosine + Orthophosphate <=> Adenine + 2-Deoxy-D-ribose 1-phosphate (R02557, EC 2.4.2.1). Catalysed by purine-nucleoside phosphorylase: deoD.
* Hypoxanthine <=> Deoxyinosine. Deoxyinosine + Orthophosphate <=> Hypoxanthine + 2-Deoxy-D-ribose 1-phosphate (R02748, EC 2.4.2.1). Catalysed by purine-nucleoside phosphorylase: deoD.
* IMP <=> Hypoxanthine. IMP + Diphosphate <=> Hypoxanthine + 5-Phospho-alpha-D-ribose 1-diphosphate (R01132, EC 2.4.2.8). Catalysed by hypoxanthine phosphoribosyltransferase: hpt.
* IMP <=> GMP. IMP + Ammonia + NADP+ <=> GMP + NADPH + H+ (R01134, EC 1.7.1.7). Catalysed by GMP reductase: guaC (CXM95_07450).
* 2-Oxobutanoate <=> Propanoyl-CoA. 2-Oxobutanoate + CoA <=> Propanoyl-CoA + Formate (R06987, EC 2.3.1.54). Catalysed by formate C-acetyltransferase: CXM95_06360.
* D-Fructose 1-phosphate <=> D-Fructose 1,6-bisphosphate. ATP + D-Fructose 1-phosphate <=> ADP + D-Fructose 1,6-bisphosphate (R13203, EC 2.7.1.56). Catalysed by 1-phosphofructokinase: pfkB (CXM95_09605).
* D-Mannose <=> D-Mannose 6-phosphate. Protein N(pi)-phospho-L-histidine + D-Mannose <=> Protein histidine + D-Mannose 6-phosphate (R02630, EC 2.7.1.191). Catalysed by mannose PTS system EIIC component: CXM95_10880.
* Cytidine <=> Uridine. Cytidine + H2O <=> Uridine + Ammonia (R01878, EC 3.5.4.5). Catalysed by cytidine deaminase: CXM95_01215.
* Cytidine <=> Cytosine. Cytidine + Orthophosphate <=> Cytosine + alpha-D-Ribose 1-phosphate (R02296, EC 2.4.2.2). Catalysed by pyrimidine-nucleoside phosphorylase: deoA.
* D-Lysine <=> 6-Amino-2-oxohexanoate. D-Lysine + 2-Oxo acid <=> 6-Amino-2-oxohexanoate + D-Amino acid (R02851, EC 2.6.1.21). Catalysed by D-alanine transaminase: dat.
* L-Serine <=> Dehydroalanine. L-Serine <=> Dehydroalanine + H2O (R00590, EC 4.3.1.17). Catalysed by L-serine dehydratase: sdaAA, sdaAB.
* L-Serine <=> 5,10-Methylenetetrahydromethanopterin. L-Serine + 5,6,7,8-Tetrahydromethanopterin <=> 5,10-Methylenetetrahydromethanopterin + Glycine + H2O (R09099, EC 2.1.2.1). Catalysed by glycine hydroxymethyltransferase: glyA.
* Chitobiose <=> N-Acetyl-D-glucosamine. Chitobiose + H2O <=> 2 N-Acetyl-D-glucosamine (R00022, EC 3.2.1.52). Catalysed by beta-N-acetylhexosaminidase: CXM95_12025.
* alpha-D-Ribose 1-phosphate <=> D-Ribose 5-phosphate (R01057, EC 5.4.2.7). Catalysed by phosphopentomutase: deoB (CXM95_01240).
* Thiamin diphosphate <=> Thiamin monophosphate. Thiamin diphosphate + H2O <=> Thiamin monophosphate + Orthophosphate (R00615, EC 3.6.1.-). Catalysed by ribosome biogenesis GTPase / thiamine phosphate phosphatase: rsgA.
* Links Ubiquinol and Ubiquinone. 2 Ubiquinol + Oxygen + 4 H+ <=> 2 Ubiquinone + 2 H2O + 4 H+ (R11325, EC 7.1.1.7). Catalysed by cytochrome bd ubiquinol oxidase subunit II: cydB (CXM95_00390).
* UDP-N-acetylmuramoyl-L-alanyl-gamma-D-glutamyl-meso-2,6-diaminopimelate <=> UDP-N-acetylmuramoyl-L-alanyl-D-glutamyl-6-carboxy-L-lysyl-D-alanyl-D-alanine. ATP + UDP-N-acetylmuramoyl-L-alanyl-gamma-D-glutamyl-meso-2,6-diaminopimelate + D-Alanyl-D-alanine <=> ADP + Orthophosphate + UDP-N-acetylmuramoyl-L-alanyl-D-glutamyl-6-carboxy-L-lysyl-D-alanyl-D-alanine (R04617, EC 6.3.2.10). Catalysed by UDP-N-acetylmuramoyl-tripeptide--D-alanyl-D-alanine ligase: CXM95_15490.
* Undecaprenyl-diphospho-N-acetylmuramoyl-L-alanyl-D-glutamyl-meso-2,6-diaminopimeloyl-D-alanyl-D-alanine <=> Undecaprenyl-diphospho-N-acetylmuramoyl-(N-acetylglucosamine)-L-alanyl-D-glutamyl-meso-2,6-diaminopimeloyl-D-alanyl-D-alanine. Undecaprenyl-diphospho-N-acetylmuramoyl-L-alanyl-D-glutamyl-meso-2,6-diaminopimeloyl-D-alanyl-D-alanine + UDP-N-acetyl-alpha-D-glucosamine <=> Undecaprenyl-diphospho-N-acetylmuramoyl-(N-acetylglucosamine)-L-alanyl-D-glutamyl-meso-2,6-diaminopimeloyl-D-alanyl-D-alanine + UDP (R05032, EC 2.4.1.227). Catalysed by UDP-N-acetylglucosamine--N-acetylmuramyl-(pentapeptide) pyrophosphoryl-undecaprenol N-acetylglucosamine transferase: murG (CXM95_04480).
* Sucrose <=> D-Glucose + D-Fructose. Sucrose + H2O <=> D-Fructose + D-Glucose (R00801, EC 3.2.1.26). Catalysed by beta-fructofuranosidase: CXM95_12500.
* Cellobiose <=> D-Glucose. Cellobiose + H2O <=> 2 D-Glucose (R00306, EC 3.2.1.21). Catalysed by beta-glucosidase: CXM95_01815, CXM95_07525, CXM95_07550.
* Cellodextrin <=> Cellobiose. Cellodextrin + (n-2) H2O <=> (n-2) D-Glucose + Cellobiose (R02887, EC 3.2.1.21). Catalysed by beta-glucosidase: CXM95_01815, CXM95_07525, CXM95_07550.
* beta-D-Glucoside <=> D-Glucose. beta-D-Glucoside + H2O <=> D-Glucose + ROH (R03527, EC 3.2.1.21). Catalysed by beta-glucosidase: CXM95_01815, CXM95_07525, CXM95_07550.
* L-Xylulose <=> L-Xylulose 1-phosphate. ATP + L-Xylulose <=> ADP + L-Xylulose 1-phosphate (R01902, EC 2.7.1.5). Catalysed by rhamnulokinase: rhaB (CXM95_13115).
* L-Xylulose 1-phosphate <=> Glycolaldehyde. L-Xylulose 1-phosphate <=> Glycerone phosphate + Glycolaldehyde (R01785, EC 4.1.2.19). Catalysed by rhamnulose-1-phosphate aldolase: rhaD (CXM95_13105).
* (Indol-3-yl)acetamide <=> Indole-3-acetate. (Indol-3-yl)acetamide + H2O <=> Indole-3-acetate + Ammonia (R03096, EC 3.5.1.4). Catalysed by amidase: CXM95_13745.
* 3-Hydroxyanthranilate <=> Cinnavalininate. 2 3-Hydroxyanthranilate + 4 Oxygen <=> Cinnavalininate + 2 Superoxide + 2 Hydrogen peroxide + 2 H+ (R02670, EC 1.11.1.6). Catalysed by catalase: CXM95_00945.
* Nicotinate D-ribonucleoside <=> Nicotinate. Nicotinate D-ribonucleoside + Orthophosphate <=> Nicotinate + alpha-D-Ribose 1-phosphate + H+ (R02295, EC 2.4.2.1). Catalysed by purine-nucleoside phosphorylase: deoD.
* dGDP <=> dGTP. dGTP + Pyruvate <=> dGDP + Phosphoenolpyruvate (R01858, EC 2.7.1.40). Catalysed by pyruvate kinase: pyk.
* dGDP <=> dGMP. ATP + dGMP <=> ADP + dGDP (R02090, EC 2.7.4.8). Catalysed by guanylate kinase: CXM95_17995.
* L-Alanine <=> Pyruvate. L-Alanine + NAD+ + H2O <=> Pyruvate + Ammonia + NADH + H+ (R00396, EC 1.4.1.1). Catalysed by alanine dehydrogenase: ald (CXM95_13825).
* L-Alanine <=> D-Alanine (R00401, EC 5.1.1.1). Catalysed by alanine racemase: CXM95_15475.
* 2,3-Dihydroxytoluene <=> 2-Hydroxy-6-keto-2,4-heptadienoate. 2,3-Dihydroxytoluene + Oxygen <=> 2-Hydroxy-6-keto-2,4-heptadienoate (R04089, EC 1.13.11.2). Catalysed by catechol 2,3-dioxygenase: CXM95_02060.
* L-Citrulline <=> L-Arginine. L-Arginine + H2O <=> L-Citrulline + Ammonia (R00552, EC 3.5.3.6). Catalysed by arginine deiminase: arcA (CXM95_05415), arcA (CXM95_16785).
* 4-Guanidinobutanamide <=> 4-Guanidinobutanoate. 4-Guanidinobutanamide + H2O <=> 4-Guanidinobutanoate + Ammonia (R03180, EC 3.5.1.4). Catalysed by amidase: CXM95_13745.
* D-Arginine <=> 5-Guanidino-2-oxopentanoate. D-Arginine + 2-Oxo acid <=> 5-Guanidino-2-oxopentanoate + D-Amino acid (R02924, EC 2.6.1.21). Catalysed by D-alanine transaminase: dat.
* Pyridoxamine phosphate <=> Pyridoxamine. ATP + Pyridoxamine <=> ADP + Pyridoxamine phosphate (R02493, EC 2.7.1.35). Catalysed by pyridoxine kinase: thiD.
* O-Phospho-L-serine <=> L-Cysteine. O-Phospho-L-serine + Hydrogen sulfide <=> L-Cysteine + Orthophosphate (R07274, EC 2.5.1.47). Catalysed by cysteine synthase: cysK.
* Thymine <=> Thymidine. Thymidine + Orthophosphate <=> Thymine + 2-Deoxy-D-ribose 1-phosphate (R01570, EC 2.4.2.2). Catalysed by pyrimidine-nucleoside phosphorylase: deoA.
* Thymidine <=> dTMP. ATP + Thymidine <=> ADP + dTMP (R01567, EC 2.7.1.21). Catalysed by thymidine kinase: CXM95_15980.
* (S)-Ureidoglycolate <=> Oxalureate. (S)-Ureidoglycolate + NAD+ <=> Oxalureate + NADH + H+ (R02935, EC 1.1.1.350). Catalysed by ureidoglycolate dehydrogenase (NAD+): allD (CXM95_12950), allD (CXM95_13040).
* (S)-Ureidoglycolate <=> Oxalureate. (S)-Ureidoglycolate + NADP+ <=> Oxalureate + NADPH + H+ (R02936, EC 1.1.1.154). Catalysed by ureidoglycolate dehydrogenase (NAD+): allD.
* Naringenin <=> Naringenin 7-O-beta-D-glucoside. Naringenin 7-O-beta-D-glucoside + H2O <=> Naringenin + beta-D-Glucose (R13081, EC 3.2.1.21). Catalysed by beta-glucosidase: CXM95_01815, CXM95_07525, CXM95_07550.
* (S)-4-Hydroxymandelonitrile <=> Dhurrin. Dhurrin + H2O <=> (S)-4-Hydroxymandelonitrile + beta-D-Glucose (R10035, EC 3.2.1.21). Catalysed by beta-glucosidase: CXM95_01815, CXM95_07525, CXM95_07550.
* D-Galactosamine 6-phosphate <=> D-Tagatose 6-phosphate. D-Galactosamine 6-phosphate + H2O <=> D-Tagatose 6-phosphate + Ammonia (R08365, EC 3.5.99.-). Catalysed by D-galactosamine 6-phosphate deaminase/isomerase: agaS (CXM95_01090).
* D-Tagatose 6-phosphate <=> D-Tagatose 1,6-bisphosphate. D-Tagatose 6-phosphate + ATP <=> D-Tagatose 1,6-bisphosphate + ADP (R03236, EC 2.7.1.11). Catalysed by 6-phosphofructokinase 1: pfkA.
* D-Tagatose 1,6-bisphosphate <=> D-Glyceraldehyde 3-phosphate. D-Tagatose 1,6-bisphosphate <=> Glycerone phosphate + D-Glyceraldehyde 3-phosphate (R01069, EC 4.1.2.40). Catalysed by tagatose 1,6-diphosphate aldolase: lacD (CXM95_01095).
* D-Tagatose 6-phosphate <=> D-Tagatose 1,6-bisphosphate. CTP + D-Tagatose 6-phosphate <=> CDP + D-Tagatose 1,6-bisphosphate (R03237, EC 2.7.1.11). Catalysed by 6-phosphofructokinase 1: pfkA.
* D-Tagatose 6-phosphate <=> D-Tagatose 1,6-bisphosphate. UTP + D-Tagatose 6-phosphate <=> UDP + D-Tagatose 1,6-bisphosphate (R03238, EC 2.7.1.11). Catalysed by 6-phosphofructokinase 1: pfkA.
* D-Tagatose 6-phosphate <=> D-Tagatose 1,6-bisphosphate. ITP + D-Tagatose 6-phosphate <=> IDP + D-Tagatose 1,6-bisphosphate (R03239, EC 2.7.1.11). Catalysed by 6-phosphofructokinase 1: pfkA.
* Glycerone <=> Glycerone phosphate. Phosphoenolpyruvate + Glycerone <=> Pyruvate + Glycerone phosphate (R01012, EC 2.7.1.121). Catalysed by phosphoenolpyruvate---glycerone phosphotransferase subunit DhaK: dhaK (CXM95_15065); phosphoenolpyruvate---glycerone phosphotransferase subunit DhaL: dhaL (CXM95_15070); phosphoenolpyruvate---glycerone phosphotransferase subunit DhaM: CXM95_15060.
* 3'-Phosphoadenylyl sulfate <=> Adenylyl sulfate. 3'-Phosphoadenylyl sulfate + H2O <=> Adenylyl sulfate + Orthophosphate (R00508, EC 3.1.3.7). Catalysed by bifunctional oligoribonuclease and PAP phosphatase NrnA: CXM95_14880.
* Galactitol <=> Galactitol 1-phosphate. Galactitol + Protein N(pi)-phospho-L-histidine <=> Galactitol 1-phosphate + Protein histidine (R05570, EC 2.7.1.200). Catalysed by galactitol PTS system EIIA component: CXM95_05500; galactitol PTS system EIIB component: CXM95_02165.
* Lactose <=> alpha-D-Glucose + D-Galactose. Lactose + H2O <=> alpha-D-Glucose + D-Galactose (R01678, EC 3.2.1.23). Catalysed by beta-galactosidase: CXM95_13850.
* Raffinose <=> Sucrose. Raffinose + H2O <=> D-Galactose + Sucrose (R01103, EC 3.2.1.22). Catalysed by alpha-galactosidase: CXM95_11870.
* Raffinose <=> Melibiose. Raffinose + H2O <=> Melibiose + D-Fructose (R02410, EC 3.2.1.26). Catalysed by beta-fructofuranosidase: CXM95_12500.
* Melibiose <=> D-Glucose. Melibiose + H2O <=> D-Galactose + D-Glucose (R01101, EC 3.2.1.22). Catalysed by alpha-galactosidase: CXM95_11870.
* Stachyose <=> D-Gal alpha 1->6D-Gal alpha 1->6D-Glucose. Stachyose + H2O <=> D-Gal alpha 1->6D-Gal alpha 1->6D-Glucose + D-Fructose (R03635, EC 3.2.1.26). Catalysed by beta-fructofuranosidase: CXM95_12500.
* D-Gal alpha 1->6D-Gal alpha 1->6D-Glucose <=> D-Galactose. D-Gal alpha 1->6D-Gal alpha 1->6D-Glucose + H2O <=> D-Galactose + Melibiose (R05549, EC 3.2.1.22). Catalysed by alpha-galactosidase: CXM95_11870.
* Raffinose <=> Stachyose. Stachyose + H2O <=> Raffinose + D-Galactose (R03634, EC 3.2.1.22). Catalysed by alpha-galactosidase: CXM95_11870.
* sn-Glycerol 3-phosphate <=> Glycerone phosphate. sn-Glycerol 3-phosphate + NAD+ <=> Glycerone phosphate + NADH + H+ (R00842, EC 1.1.1.94). Catalysed by glycerol-3-phosphate dehydrogenase (NAD(P)+): CXM95_10745.
* sn-Glycerol 3-phosphate <=> Glycerone phosphate. sn-Glycerol 3-phosphate + NADP+ <=> Glycerone phosphate + NADPH + H+ (R00844, EC 1.1.1.94). Catalysed by glycerol-3-phosphate dehydrogenase (NAD(P)+): CXM95_10745.
* sn-Glycerol 3-phosphate <=> Glycerone phosphate. sn-Glycerol 3-phosphate + Oxygen <=> Glycerone phosphate + Hydrogen peroxide (R00846, EC 1.1.3.21). Catalysed by alpha-glycerophosphate oxidase: glpO (CXM95_03665).
* N-Acetyl-D-glucosamine 6-phosphate <=> D-Glucosamine 6-phosphate. N-Acetyl-D-glucosamine 6-phosphate + H2O <=> D-Glucosamine 6-phosphate + Acetate (R02059, EC 3.5.1.25). Catalysed by N-acetylglucosamine-6-phosphate deacetylase: nagA (CXM95_07290).
* N-Acetyl-D-glucosamine 6-phosphate <=> N-Acetyl-D-mannosamine 6-phosphate (R02087, EC 5.1.3.9). Catalysed by N-acylglucosamine-6-phosphate 2-epimerase: CXM95_07700.
* N-Acetyl-D-glucosamine 6-phosphate <=> N-Acetylmuramic acid 6-phosphate. (R)-Lactate + N-Acetyl-D-glucosamine 6-phosphate <=> N-Acetylmuramic acid 6-phosphate + H2O (R08555, EC 4.2.1.126). Catalysed by N-acetylmuramic acid 6-phosphate etherase: murQ (CXM95_02010).
* Ethylene glycol <=> Glycolaldehyde. Ethylene glycol + NAD+ <=> Glycolaldehyde + NADH + H+ (R01781, EC 1.1.1.77). Catalysed by lactaldehyde reductase: CXM95_13100.
* Lactosylceramide <=> Globotriaosylceramide. H2O + Globotriaosylceramide <=> D-Galactose + Lactosylceramide (R05961, EC 3.2.1.22). Catalysed by alpha-galactosidase: CXM95_11870.
* Cardiolipin <=> Phosphatidylglycerol. 2 Phosphatidylglycerol <=> Cardiolipin + Glycerol (R07390, EC 2.7.8.-). Catalysed by cardiolipin synthase A/B: cls (CXM95_04435), cls (CXM95_08840), cls (CXM95_17040).
* D-Ornithine <=> 5-Amino-2-oxopentanoic acid. D-Ornithine + 2-Oxo acid <=> 5-Amino-2-oxopentanoic acid + D-Amino acid (R02459, EC 2.6.1.21). Catalysed by D-alanine transaminase: dat.
* Lactosylceramide <=> Glucosylceramide. Lactosylceramide + H2O <=> Glucosylceramide + D-Galactose (R03355, EC 3.2.1.23). Catalysed by beta-galactosidase: CXM95_13850.
* Glutathione disulfide <=> Glutathione. 2 Glutathione + NADP+ <=> Glutathione disulfide + NADPH + H+ (R00115, EC 1.8.1.7). Catalysed by glutathione reductase (NADPH): gor (CXM95_17935).
* Glutathione disulfide <=> Glutathione. Hydrogen peroxide + 2 Glutathione <=> Glutathione disulfide + 2 H2O (R00274, EC 1.11.1.9). Catalysed by glutathione peroxidase: CXM95_10570.
* L-Asparagine <=> L-Aspartate. ATP + L-Aspartate + L-Glutamine + H2O <=> AMP + Diphosphate + L-Asparagine + L-Glutamate (R00578, EC 6.3.5.4). Catalysed by asparagine synthase (glutamine-hydrolysing): asnB (CXM95_05260).
* D-Ribose <=> D-Ribose 5-phosphate. ATP + D-Ribose <=> ADP + D-Ribose 5-phosphate (R01051, EC 2.7.1.15). Catalysed by ribokinase: rbsK (CXM95_14495).
* 1,4-beta-D-Xylan <=> D-Xylose. D-Xylose + 1,4-beta-D-Xylan <=> 1,4-beta-D-Xylan + H2O (R01433, EC 3.2.1.37). Catalysed by xylan 1,4-beta-xylosidase: CXM95_07115.
* Propane-1,2-diol <=> (S)-Lactaldehyde. Propane-1,2-diol + NAD+ <=> (S)-Lactaldehyde + NADH + H+ (R02257, EC 1.1.1.77). Catalysed by lactaldehyde reductase: CXM95_13100.
* (S)-Lactaldehyde <=> Methylglyoxal. (S)-Lactaldehyde + NADP+ <=> Methylglyoxal + NADPH + H+ (R02260, EC 1.1.1.283). Catalysed by methylglyoxal/glyoxal reductase: CXM95_16735.
* Nicotinamide-beta-riboside <=> Nicotinamide. Nicotinamide-beta-riboside + Orthophosphate <=> Nicotinamide + alpha-D-Ribose 1-phosphate (R02294, EC 2.4.2.1). Catalysed by purine-nucleoside phosphorylase: deoD.
* Nicotinamide D-ribonucleotide <=> NAD+. ATP + Nicotinamide D-ribonucleotide <=> Diphosphate + NAD+ (R00137, EC 2.7.7.18). Catalysed by nicotinate-nucleotide adenylyltransferase: nadD.
* L-Rhamnose <=> L-Rhamnulose (R02437, EC 5.3.1.14). Catalysed by L-rhamnose isomerase: rhaA (CXM95_13110).
* L-Rhamnulose <=> L-Rhamnulose 1-phosphate. ATP + L-Rhamnulose <=> ADP + L-Rhamnulose 1-phosphate (R03014, EC 2.7.1.5). Catalysed by rhamnulokinase: rhaB.
* L-Rhamnulose 1-phosphate <=> Glycerone phosphate. L-Rhamnulose 1-phosphate <=> Glycerone phosphate + (S)-Lactaldehyde (R02263, EC 4.1.2.19). Catalysed by rhamnulose-1-phosphate aldolase: rhaD.
* Deoxycytidine <=> Deoxyuridine. Deoxycytidine + H2O <=> Deoxyuridine + Ammonia (R02485, EC 3.5.4.5). Catalysed by cytidine deaminase: CXM95_01215.
* Deoxyuridine <=> dUMP. ATP + Deoxyuridine <=> ADP + dUMP (R02099, EC 2.7.1.21). Catalysed by thymidine kinase: CXM95_15980.
* Deoxyuridine <=> Uracil. Deoxyuridine + Orthophosphate <=> Uracil + 2-Deoxy-D-ribose 1-phosphate (R02484, EC 2.4.2.2, 2.4.2.1). Catalysed by pyrimidine-nucleoside phosphorylase: deoA; purine-nucleoside phosphorylase: deoD.
* Mannitol <=> D-Mannitol 1-phosphate. Protein N(pi)-phospho-L-histidine + Mannitol <=> Protein histidine + D-Mannitol 1-phosphate (R02704, EC 2.7.1.197). Catalysed by mannitol PTS system EIICBA or EIICB component: CXM95_18135.
* 2-Deoxy-D-ribose 1-phosphate <=> 2-Deoxy-D-ribose 5-phosphate (R02749, EC 5.4.2.7). Catalysed by phosphopentomutase: deoB.
* 2-Deoxy-D-ribose 5-phosphate <=> D-Glyceraldehyde 3-phosphate. 2-Deoxy-D-ribose 5-phosphate <=> D-Glyceraldehyde 3-phosphate + Acetaldehyde (R01066, EC 4.1.2.4). Catalysed by deoxyribose-phosphate aldolase: CXM95_16245.
* 2-Deoxy-D-ribose 5-phosphate <=> Deoxyribose. 2-Deoxy-D-ribose 5-phosphate + ADP <=> Deoxyribose + ATP (R02750, EC 2.7.1.15). Catalysed by ribokinase: rbsK.
* (3R)-3-Hydroxyacyl-[acyl-carrier protein] <=> trans-2,3-Dehydroacyl-[acyl-carrier protein]. (3R)-3-Hydroxyacyl-[acyl-carrier protein] <=> trans-2,3-Dehydroacyl-[acyl-carrier protein] + H2O (R10208, EC 4.2.1.59). Catalysed by 3-hydroxyacyl-[acyl-carrier-protein] dehydratase: fabZ.
* UDP-N-acetylmuramoyl-L-alanyl-gamma-D-glutamyl-L-lysine <=> UDPMurNAc(oyl-L-Ala-D-gamma-Glu-L-Lys-D-Ala-D-Ala). ATP + UDP-N-acetylmuramoyl-L-alanyl-gamma-D-glutamyl-L-lysine + D-Alanyl-D-alanine <=> ADP + Orthophosphate + UDPMurNAc(oyl-L-Ala-D-gamma-Glu-L-Lys-D-Ala-D-Ala) (R04573, EC 6.3.2.10). Catalysed by UDP-N-acetylmuramoyl-tripeptide--D-alanyl-D-alanine ligase: CXM95_15490.
* MurAc(oyl-L-Ala-D-gamma-Glu-L-Lys-D-Ala-D-Ala)-diphospho-undecaprenol <=> Undecaprenyl-diphospho-N-acetylmuramoyl-(N-acetylglucosamine)-L-alanyl-gamma-D-glutamyl-L-lysyl-D-alanyl-D-alanine. MurAc(oyl-L-Ala-D-gamma-Glu-L-Lys-D-Ala-D-Ala)-diphospho-undecaprenol + UDP-N-acetyl-alpha-D-glucosamine <=> Undecaprenyl-diphospho-N-acetylmuramoyl-(N-acetylglucosamine)-L-alanyl-gamma-D-glutamyl-L-lysyl-D-alanyl-D-alanine + UDP (R05662, EC 2.4.1.227). Catalysed by UDP-N-acetylglucosamine--N-acetylmuramyl-(pentapeptide) pyrophosphoryl-undecaprenol N-acetylglucosamine transferase: murG.
* 2',3'-Cyclic AMP <=> 3'-AMP. 2',3'-Cyclic AMP + H2O <=> 3'-AMP (R03537, EC 3.1.4.16). Catalysed by 2',3'-cyclic-nucleotide 2'-phosphodiesterase: CXM95_01735.
* 2',3'-Cyclic UMP <=> 3'-UMP. 2',3'-Cyclic UMP + H2O <=> 3'-UMP (R03538, EC 3.1.4.16). Catalysed by 2',3'-cyclic-nucleotide 2'-phosphodiesterase: CXM95_01735.
* Carbamate <=> Carbamoyl phosphate. ATP + Carbamate <=> ADP + Carbamoyl phosphate (R01395, EC 6.3.5.5). Catalysed by carbamoyl-phosphate synthase small subunit: CXM95_08900.
* D-Allose 6-phosphate <=> D-Allulose 6-phosphate (R09030, EC 5.3.1.6). Catalysed by ribose 5-phosphate isomerase B: rpiB.
* D-Allulose 6-phosphate <=> D-Fructose 6-phosphate (R09031, EC 5.1.3.-). Catalysed by D-allulose-6-phosphate 3-epimerase: CXM95_13065.
* Glutaminyl-tRNA <=> L-Glutamyl-tRNA(Gln). Glutaminyl-tRNA + L-Glutamate + Orthophosphate + ADP <=> L-Glutamyl-tRNA(Gln) + L-Glutamine + ATP + H2O (R03905, EC 6.3.5.7). Catalysed by aspartyl-tRNA(Asn)/glutamyl-tRNA(Gln) amidotransferase subunit A: gatA (CXM95_09575); aspartyl-tRNA(Asn)/glutamyl-tRNA(Gln) amidotransferase subunit C: CXM95_09580.
* L-Glutamyl-tRNA(Gln) <=> L-Glutamate. ATP + L-Glutamate + tRNA(Gln) <=> AMP + Diphosphate + L-Glutamyl-tRNA(Gln) (R03651, EC 6.1.1.24). Catalysed by nondiscriminating glutamyl-tRNA synthetase: CXM95_00120.
* 2',3'-Cyclic CMP <=> 3'-CMP. 2',3'-Cyclic CMP + H2O <=> 3'-CMP (R03929, EC 3.1.4.16). Catalysed by 2',3'-cyclic-nucleotide 2'-phosphodiesterase: CXM95_01735.
* alpha-D-Galactosyl-(1->4)-beta-D-galactosyl-(1->4)-beta-D-glucosyl-(1<->1)-ceramide <=> Lactosylceramide. alpha-D-Galactosyl-(1->4)-beta-D-galactosyl-(1->4)-beta-D-glucosyl-(1<->1)-ceramide + H2O <=> D-Galactose + Lactosylceramide (R03618, EC 3.2.1.22). Catalysed by alpha-galactosidase: CXM95_11870.
* L-Selenocystathionine <=> Selenohomocysteine. L-Selenocystathionine + H2O <=> Selenohomocysteine + Ammonia + Pyruvate (R04941, EC 4.4.1.13). Catalysed by cysteine-S-conjugate beta-lyase: CXM95_08070, CXM95_12090.
* L-Selenomethionine <=> Selenomethionyl-tRNA(Met). ATP + L-Selenomethionine + tRNA(Met) <=> AMP + Diphosphate + Selenomethionyl-tRNA(Met) (R04773, EC 6.1.1.10). Catalysed by methionyl-tRNA synthetase: CXM95_15395.
* 2',3'-Cyclic GMP <=> Guanosine 3'-phosphate. 2',3'-Cyclic GMP + H2O <=> Guanosine 3'-phosphate (R05135, EC 3.1.4.16). Catalysed by 2',3'-cyclic-nucleotide 2'-phosphodiesterase: CXM95_01735.
* Chloroacetic acid <=> Glycolate. Chloroacetic acid + H2O <=> Glycolate + Hydrochloric acid (R05287, EC 3.8.1.2). Catalysed by 2-haloacid dehalogenase: CXM95_15560.
* 4-Chlorocatechol <=> 5-Chloro-2-hydroxymuconic semialdehyde. 4-Chlorocatechol + Oxygen <=> 5-Chloro-2-hydroxymuconic semialdehyde (R05406, EC 1.13.11.2). Catalysed by catechol 2,3-dioxygenase: CXM95_02060.
* N-Acetyl-D-galactosamine <=> N-Acetyl-D-galactosamine 6-phosphate. N-Acetyl-D-galactosamine + Protein N(pi)-phospho-L-histidine <=> N-Acetyl-D-galactosamine 6-phosphate + Protein histidine (R08366, EC 2.7.1.-). Catalysed by N-acetylgalactosamine PTS system EIIC component: CXM95_01075.
* Linamarin <=> Acetone cyanohydrin. Linamarin + H2O <=> Acetone cyanohydrin + beta-D-Glucose (R10040, EC 3.2.1.21). Catalysed by beta-glucosidase: CXM95_01815, CXM95_07525, CXM95_07550.
* (S)-2-Aminobutanoate <=> gamma-L-Glutamyl-L-2-aminobutyrate. ATP + L-Glutamate + (S)-2-Aminobutanoate <=> ADP + Orthophosphate + gamma-L-Glutamyl-L-2-aminobutyrate (R10993, EC 6.3.2.2). Catalysed by glutamate---cysteine ligase: CXM95_01595.
* Daidzin <=> Daidzein. Daidzin + H2O <=> Daidzein + beta-D-Glucose (R13051, EC 3.2.1.21). Catalysed by beta-glucosidase: CXM95_01815, CXM95_07525, CXM95_07550.
* Acyl-[acyl-carrier protein] + Malonyl-[acyl-carrier protein] <=> 3-Oxoacyl-[acyl-carrier protein] + CO2 + Acyl-carrier protein (R02768, EC 2.3.1.179). Catalysed by 3-oxoacyl-[acyl-carrier-protein] synthase II: fabF.

## Other genes on the map
* atpF (CXM95_13290): F-type H+-transporting ATPase subunit b [K02109]
* atpD (CXM95_13270): F-type H+/Na+-transporting ATPase subunit beta [K02112; EC 7.1.2.2, 7.2.2.1]
* CXM95_11965: hypothetical protein [K02121]
* CXM95_07345: D-alanyl-D-alanine carboxypeptidase [K07260; EC 3.4.17.14]
* vanXY (CXM95_04555): zinc D-Ala-D-Ala dipeptidase/carboxypeptidase [K18866; EC 3.4.13.22, 3.4.17.14]

## Modules complete in this genome
* Valine/isoleucine biosynthesis, pyruvate => valine / 2-oxobutanoate => isoleucine (M00019)
* Cysteine biosynthesis, serine => cysteine (M00021)
* Riboflavin biosynthesis, plants and bacteria, GTP => riboflavin/FMN/FAD (M00125)
* Ornithine biosynthesis, glutamate => ornithine (M00028)
* De novo purine biosynthesis, PRPP + glutamine => IMP (M00048)
* Citrate cycle, first carbon oxidation, oxaloacetate => 2-oxoglutarate (M00010)
* Glycolysis, core module involving three-carbon compounds (M00002)
* Gluconeogenesis, oxaloacetate => fructose-6P (M00003)
* Glycolysis (Embden-Meyerhof pathway), glucose => pyruvate (M00001)
* Menaquinone biosynthesis, chorismate (+ polyprenyl-PP) => menaquinol (M00116)
* Proline biosynthesis, glutamate => proline (M00015)
* Coenzyme A biosynthesis, pantothenate => CoA (M00120)
* UDP-Glc biosynthesis, Glc => UDP-Glc (M00549)
* Ascorbate degradation, ascorbate => D-xylulose-5P (M00550)
* Galactose degradation, Leloir pathway, galactose => alpha-D-glucose-1P (M00632)
* UDP-Gal biosynthesis, Gal => UDP-Gal (M00554)
* Isoleucine biosynthesis, threonine => 2-oxobutanoate => isoleucine (M00570)
* F-type ATPase, prokaryotes and chloroplasts (M00157)
* Phosphate acetyltransferase-acetate kinase pathway, acetyl-CoA => acetate (M00579)
* Leucine biosynthesis, 2-oxoisovalerate => 2-oxoisocaproate (M00432)
* Fatty acid biosynthesis, elongation (M00083)
* Pyruvate oxidation, pyruvate => acetyl-CoA (M00307)
* Glycogen biosynthesis, glucose-1P => glycogen/starch (M00854)
* UDP-GlcNAc biosynthesis, prokaryotes, Fru-6P => UDP-GlcNAc (M00909)
* UDP-MurNAc biosynthesis, Fru-6P => UDP-MurNAc (M00995)
* UDP-Galf biosynthesis, UDP-Glc => UDP-Galf (M01004)
